Citrate cycle (TCA cycle) in Porphyromonas gingivalis ATCC 33277
Subsystem of 431947.7 (emmamglass/PATHGENN), a genome-scale metabolic model of Porphyromonas gingivalis ATCC 33277. It holds 4 reactions and 6 genes.
The model file names no subsystems; reactions are grouped by the subsystem or pathway that their identifiers have in BiGG, VMH, KEGG or MetaCyc, so a group may be only a fragment of its pathway.
Identifiers like pgn:PGN_0496 are KEGG genes, often of other species, which seem to stand in for this genome's matching genes.

- Succinate + Q ⇌ QH2 + Fumarate in the cytosol. Complex_II (EC 1.3.5.1), encoded by pgn:PGN_0496 or pgn:PGN_0497 or pgn:PGN_0498.
- L-Malate ⇌ H2O + Fumarate in the cytosol. Fumarate Hydratase (EC 4.2.1.2), encoded by pgn:PGN_0893.
- ATP + Pyruvate + H2CO3 → ADP + Phosphate + Oxaloacetate + H+ in the cytosol. Pyruvic Carboxylase (EC 6.4.1.1), encoded by pgn:PGN_0351.
- NAD + L-Malate ⇌ NADH + Oxaloacetate + H+ in the cytosol. Malate Dehydrogenase (Nad) (EC 1.1.1.299, 1.1.1.37), encoded by pgn:PGN_1880.